One subsystem of blankName (bioengtaltech/eciYali5-GEM), a genome-scale metabolic model of Yarrowia lipolytica CLIB122: 55 reactions and 9 genes.

- farnesyl diphosphate [lipid particle] + isopentenyl diphosphate [lipid particle] + 1.31673 prot_Q6CBH1 [cytoplasm] → diphosphate [lipid particle] + geranylgeranyl diphosphate [lipid particle]. cis-prenyltransferase step 01, encoded by YALI0C18799g.
- isopentenyl diphosphate [lipid particle] + geranylgeranyl diphosphate [lipid particle] + 1.31673 prot_Q6CBH1 [cytoplasm] → diphosphate [lipid particle] + pentaprenyl diphosphate [lipid particle]. cis-prenyltransferase step 02, encoded by YALI0C18799g.
- isopentenyl diphosphate [lipid particle] + pentaprenyl diphosphate [lipid particle] + 1.31673 prot_Q6CBH1 [cytoplasm] → diphosphate [lipid particle] + hexaprenyl diphosphate [lipid particle]. cis-prenyltransferase step 03, encoded by YALI0C18799g.
- isopentenyl diphosphate [lipid particle] + hexaprenyl diphosphate [lipid particle] + 1.31673 prot_Q6CBH1 [cytoplasm] → diphosphate [lipid particle] + heptaprenyl diphosphate [lipid particle]. cis-prenyltransferase step 04, encoded by YALI0C18799g.
- isopentenyl diphosphate [lipid particle] + heptaprenyl diphosphate [lipid particle] + 1.31673 prot_Q6CBH1 [cytoplasm] → diphosphate [lipid particle] + octaprenyl diphosphate [lipid particle]. cis-prenyltransferase step 05, encoded by YALI0C18799g.
- isopentenyl diphosphate [lipid particle] + octaprenyl diphosphate [lipid particle] + 1.31673 prot_Q6CBH1 [cytoplasm] → diphosphate [lipid particle] + nonaprenyl diphosphate [lipid particle]. cis-prenyltransferase step 06, encoded by YALI0C18799g.
- isopentenyl diphosphate [lipid particle] + nonaprenyl diphosphate [lipid particle] + 1.31673 prot_Q6CBH1 [cytoplasm] → diphosphate [lipid particle] + decaprenyl diphosphate [lipid particle]. cis-prenyltransferase step 07, encoded by YALI0C18799g.
- isopentenyl diphosphate [lipid particle] + decaprenyl diphosphate [lipid particle] + 1.31673 prot_Q6CBH1 [cytoplasm] → diphosphate [lipid particle] + undecaprenyl diphosphate [lipid particle]. cis-prenyltransferase step 08, encoded by YALI0C18799g.
- isopentenyl diphosphate [lipid particle] + undecaprenyl diphosphate [lipid particle] + 1.31673 prot_Q6CBH1 [cytoplasm] → diphosphate [lipid particle] + dodecaprenyl diphosphate [lipid particle]. cis-prenyltransferase step 09, encoded by YALI0C18799g.
- isopentenyl diphosphate [lipid particle] + dodecaprenyl diphosphate [lipid particle] + 1.31673 prot_Q6CBH1 [cytoplasm] → diphosphate [lipid particle] + tridecaprenyl diphosphate [lipid particle]. cis-prenyltransferase step 10, encoded by YALI0C18799g.
- isopentenyl diphosphate [lipid particle] + tridecaprenyl diphosphate [lipid particle] + 1.31673 prot_Q6CBH1 [cytoplasm] → diphosphate [lipid particle] + tetradecaprenyl diphosphate [lipid particle]. cis-prenyltransferase step 11, encoded by YALI0C18799g.
- isopentenyl diphosphate [lipid particle] + tetradecaprenyl diphosphate [lipid particle] + 1.31673 prot_Q6CBH1 [cytoplasm] → diphosphate [lipid particle] + pentadecaprenyl diphosphate [lipid particle]. cis-prenyltransferase step 12, encoded by YALI0C18799g.
- isopentenyl diphosphate [lipid particle] + pentadecaprenyl diphosphate [lipid particle] + 1.31673 prot_Q6CBH1 [cytoplasm] → diphosphate [lipid particle] + hexadecaprenyl diphosphate [lipid particle]. cis-prenyltransferase step 13, encoded by YALI0C18799g.
- isopentenyl diphosphate [lipid particle] + hexadecaprenyl diphosphate [lipid particle] + 1.31673 prot_Q6CBH1 [cytoplasm] → diphosphate [lipid particle] + heptadecaprenyl diphosphate [lipid particle]. cis-prenyltransferase step 14, encoded by YALI0C18799g.
- diphosphate [lipid particle] + heptadecaprenyl diphosphate [lipid particle] + 9.76195 prot_Q6CBH1 [cytoplasm] → isopentenyl diphosphate [lipid particle] + hexadecaprenyl diphosphate [lipid particle]. cis-prenyltransferase step 14 (reversible), encoded by YALI0C18799g.
- farnesyl diphosphate [lipid particle] + isopentenyl diphosphate [lipid particle] + 12.8585 prot_Q6C8R7 [cytoplasm] → diphosphate [lipid particle] + geranylgeranyl diphosphate [lipid particle]. cis-prenyltransferase step 01, encoded by YALI0D17556g.
- isopentenyl diphosphate [lipid particle] + geranylgeranyl diphosphate [lipid particle] + 12.8585 prot_Q6C8R7 [cytoplasm] → diphosphate [lipid particle] + pentaprenyl diphosphate [lipid particle]. cis-prenyltransferase step 02, encoded by YALI0D17556g.
- isopentenyl diphosphate [lipid particle] + pentaprenyl diphosphate [lipid particle] + 12.7366 prot_Q6C8R7 [cytoplasm] → diphosphate [lipid particle] + hexaprenyl diphosphate [lipid particle]. cis-prenyltransferase step 03, encoded by YALI0D17556g.
- isopentenyl diphosphate [lipid particle] + hexaprenyl diphosphate [lipid particle] + 11.9159 prot_Q6C8R7 [cytoplasm] → diphosphate [lipid particle] + heptaprenyl diphosphate [lipid particle]. cis-prenyltransferase step 04, encoded by YALI0D17556g.
- isopentenyl diphosphate [lipid particle] + heptaprenyl diphosphate [lipid particle] + 11.6799 prot_Q6C8R7 [cytoplasm] → diphosphate [lipid particle] + octaprenyl diphosphate [lipid particle]. cis-prenyltransferase step 05, encoded by YALI0D17556g.
- isopentenyl diphosphate [lipid particle] + octaprenyl diphosphate [lipid particle] + 11.499 prot_Q6C8R7 [cytoplasm] → diphosphate [lipid particle] + nonaprenyl diphosphate [lipid particle]. cis-prenyltransferase step 06, encoded by YALI0D17556g.
- isopentenyl diphosphate [lipid particle] + nonaprenyl diphosphate [lipid particle] + 11.3563 prot_Q6C8R7 [cytoplasm] → diphosphate [lipid particle] + decaprenyl diphosphate [lipid particle]. cis-prenyltransferase step 07, encoded by YALI0D17556g.
- isopentenyl diphosphate [lipid particle] + decaprenyl diphosphate [lipid particle] + 11.242 prot_Q6C8R7 [cytoplasm] → diphosphate [lipid particle] + undecaprenyl diphosphate [lipid particle]. cis-prenyltransferase step 08, encoded by YALI0D17556g.
- isopentenyl diphosphate [lipid particle] + undecaprenyl diphosphate [lipid particle] + 11.1464 prot_Q6C8R7 [cytoplasm] → diphosphate [lipid particle] + dodecaprenyl diphosphate [lipid particle]. cis-prenyltransferase step 09, encoded by YALI0D17556g.
- isopentenyl diphosphate [lipid particle] + dodecaprenyl diphosphate [lipid particle] + 11.0662 prot_Q6C8R7 [cytoplasm] → diphosphate [lipid particle] + tridecaprenyl diphosphate [lipid particle]. cis-prenyltransferase step 10, encoded by YALI0D17556g.
- isopentenyl diphosphate [lipid particle] + tridecaprenyl diphosphate [lipid particle] + 10.9986 prot_Q6C8R7 [cytoplasm] → diphosphate [lipid particle] + tetradecaprenyl diphosphate [lipid particle]. cis-prenyltransferase step 11, encoded by YALI0D17556g.
- isopentenyl diphosphate [lipid particle] + tetradecaprenyl diphosphate [lipid particle] + 10.9396 prot_Q6C8R7 [cytoplasm] → diphosphate [lipid particle] + pentadecaprenyl diphosphate [lipid particle]. cis-prenyltransferase step 12, encoded by YALI0D17556g.
- isopentenyl diphosphate [lipid particle] + pentadecaprenyl diphosphate [lipid particle] + 10.8891 prot_Q6C8R7 [cytoplasm] → diphosphate [lipid particle] + hexadecaprenyl diphosphate [lipid particle]. cis-prenyltransferase step 13, encoded by YALI0D17556g.
- isopentenyl diphosphate [lipid particle] + hexadecaprenyl diphosphate [lipid particle] + 10.8446 prot_Q6C8R7 [cytoplasm] → diphosphate [lipid particle] + heptadecaprenyl diphosphate [lipid particle]. cis-prenyltransferase step 14, encoded by YALI0D17556g.
- diphosphate [lipid particle] + heptadecaprenyl diphosphate [lipid particle] + 10.8049 prot_Q6C8R7 [cytoplasm] → isopentenyl diphosphate [lipid particle] + hexadecaprenyl diphosphate [lipid particle]. cis-prenyltransferase step 14 (reversible), encoded by YALI0D17556g.
- isopentenyl diphosphate [lipid particle] + heptadecaprenyl diphosphate [lipid particle] + 1.31673 prot_Q6CBH1 [cytoplasm] → diphosphate [lipid particle] + octadecaprenyl diphosphate [lipid particle]. cis-prenyltransferase step 15, encoded by YALI0C18799g.
- diphosphate [lipid particle] + octadecaprenyl diphosphate [lipid particle] + 9.60402 prot_Q6CBH1 [cytoplasm] → isopentenyl diphosphate [lipid particle] + heptadecaprenyl diphosphate [lipid particle]. cis-prenyltransferase step 15 (reversible), encoded by YALI0C18799g.
- isopentenyl diphosphate [lipid particle] + heptadecaprenyl diphosphate [lipid particle] + 10.8049 prot_Q6C8R7 [cytoplasm] → diphosphate [lipid particle] + octadecaprenyl diphosphate [lipid particle]. cis-prenyltransferase step 15, encoded by YALI0D17556g.
- diphosphate [lipid particle] + octadecaprenyl diphosphate [lipid particle] + 10.7698 prot_Q6C8R7 [cytoplasm] → isopentenyl diphosphate [lipid particle] + heptadecaprenyl diphosphate [lipid particle]. cis-prenyltransferase step 15 (reversible), encoded by YALI0D17556g.
- isopentenyl diphosphate [lipid particle] + octadecaprenyl diphosphate [lipid particle] + 1.31673 prot_Q6CBH1 [cytoplasm] → diphosphate [lipid particle] + nonadecaprenyl diphosphate [lipid particle]. cis-prenyltransferase step 16, encoded by YALI0C18799g.
- isopentenyl diphosphate [lipid particle] + nonadecaprenyl diphosphate [lipid particle] + 1.31673 prot_Q6CBH1 [cytoplasm] → diphosphate [lipid particle] + icosaprenyl diphosphate [lipid particle]. cis-prenyltransferase step 17, encoded by YALI0C18799g.
- isopentenyl diphosphate [lipid particle] + icosaprenyl diphosphate [lipid particle] + 1.31673 prot_Q6CBH1 [cytoplasm] → diphosphate [lipid particle] + henicosaprenyl diphosphate [lipid particle]. cis-prenyltransferase step 18, encoded by YALI0C18799g.
- isopentenyl diphosphate [lipid particle] + henicosaprenyl diphosphate [lipid particle] + 1.31673 prot_Q6CBH1 [cytoplasm] → diphosphate [lipid particle] + docosaprenyl diphosphate [lipid particle]. cis-prenyltransferase step 19, encoded by YALI0C18799g.
- isopentenyl diphosphate [lipid particle] + henicosaprenyl diphosphate [lipid particle] + 10.6831 prot_Q6C8R7 [cytoplasm] → diphosphate [lipid particle] + docosaprenyl diphosphate [lipid particle]. cis-prenyltransferase step 19, encoded by YALI0D17556g.
- isopentenyl diphosphate [lipid particle] + icosaprenyl diphosphate [lipid particle] + 10.709 prot_Q6C8R7 [cytoplasm] → diphosphate [lipid particle] + henicosaprenyl diphosphate [lipid particle]. cis-prenyltransferase step 18, encoded by YALI0D17556g.
- isopentenyl diphosphate [lipid particle] + nonadecaprenyl diphosphate [lipid particle] + 10.7371 prot_Q6C8R7 [cytoplasm] → diphosphate [lipid particle] + icosaprenyl diphosphate [lipid particle]. cis-prenyltransferase step 17, encoded by YALI0D17556g.
- isopentenyl diphosphate [lipid particle] + octadecaprenyl diphosphate [lipid particle] + 10.7698 prot_Q6C8R7 [cytoplasm] → diphosphate [lipid particle] + nonadecaprenyl diphosphate [lipid particle]. cis-prenyltransferase step 16, encoded by YALI0D17556g.
- isopentenyl diphosphate + prenyl diphosphate + 0.338341 prot_Q6C6W3 → diphosphate + geranyl diphosphate in the cytoplasm. dimethylallyltranstransferase, encoded by YALI0E05753g.
- isopentenyl diphosphate + geranyl diphosphate + 0.40223 prot_Q6C6W3 → diphosphate + farnesyl diphosphate in the cytoplasm. geranyltranstransferase, encoded by YALI0E05753g.
- isopentenyl diphosphate + farnesyl diphosphate + 9.42323 prot_Q6C8T9 → diphosphate + geranylgeranyl diphosphate in the cytoplasm. farnesyltranstransferase, encoded by YALI0D17050g.
- isopentenyl diphosphate + geranylgeranyl diphosphate + 0.780944 prot_standard → diphosphate + pentaprenyl diphosphate in the cytoplasm. geranylgeranyltranstransferase, no gene assigned.
- 2 H+_p+1 + 2 NADPH + 3-hydroxy-3-methylglutaryl-CoA + 2.16969 prot_Q6C704 → 2 NADP(+) + (R)-mevalonate + CoA in the cytoplasm. hydroxymethylglutaryl CoA reductase, encoded by YALI0E04807g.
- ATP + (R)-mevalonate + 0.470945 prot_Q6CEF6 → H+_p+1 + ADP + (R)-5-phosphomevalonic acid in the cytoplasm. mevalonate kinase (atp), encoded by YALI0B16038g.
- ATP + (R)-5-phosphomevalonic acid + 0.185181 prot_Q6C6U3 → ADP + (R)-5-diphosphomevalonic acid in the cytoplasm. phosphomevalonate kinase, encoded by YALI0E06193g.
- ATP + (R)-5-diphosphomevalonic acid + 0.219716 prot_Q6C2S1 → ADP + phosphate + isopentenyl diphosphate + CO2 in the cytoplasm. mevalonate pyrophoshate decarboxylase, encoded by YALI0F05632g.
- isopentenyl diphosphate + 0.0002822 prot_Q6C2Y8 → prenyl diphosphate in the cytoplasm. isopentenyl-diphosphate D-isomerase, encoded by YALI0F04015g.
- prenyl diphosphate + 0.0600101 prot_Q6C2Y8 → isopentenyl diphosphate in the cytoplasm. isopentenyl-diphosphate D-isomerase (reversible), encoded by YALI0F04015g.
- CTP + (R)-mevalonate + 0.392376 prot_Q6CEF6 → H+_p+1 + CDP + (R)-5-phosphomevalonic acid in the cytoplasm. mevalonate kinase (ctp), encoded by YALI0B16038g.
- GTP + (R)-mevalonate + 0.470945 prot_Q6CEF6 → H+_p+1 + GDP + (R)-5-phosphomevalonic acid in the cytoplasm. mevalonate kinase (gtp), encoded by YALI0B16038g.
- UTP + (R)-mevalonate + 0.470945 prot_Q6CEF6 → H+_p+1 + UDP + (R)-5-phosphomevalonic acid in the cytoplasm. mevalonate kinase (UTP), encoded by YALI0B16038g.

Subsystem: Terpenoid backbone biosynthesis